588.252 (emmamglass/ProbioticsAndWomensHealth): Tryptophan metabolism
Organism: Providencia stuartii
11 reactions and 16 genes.
The model file names no subsystems; reactions are grouped by the subsystem or pathway that their identifiers have in BiGG, VMH, KEGG or MetaCyc, so a group may be only a fragment of its pathway.
Identifiers like pat:Patl_0189 are KEGG genes, often of other species, which seem to stand in for this genome's matching genes.

1. 3-Indoleacetonitrile aminohydrolase, EC 3.5.5.1
   3-Indoleacetonitrile + 2 H2O ⇌ Indoleacetate + NH3  (cytosol)
   Genes: pat:Patl_0189

2. 2-Oxoadipate Dehydrogenase Complex, EC 1.2.4.2, 1.8.1.4, 2.3.1.61
   NAD + CoA + 2-Oxoadipate ⇌ Glutaryl-CoA + NADH + CO2  (cytosol)
   Genes: pvc:G3341_14980

3. 2-Aminomuconate Aminohydrolase, EC 3.5.99.5
   o-Aminomuconate + H2O → 4-Oxalocrotonate + NH3  (cytosol)
   Genes: oci:FEZ18_11755 or wma:WM2015_1462 or sufl:FIL70_14010 or ctm:Cabther_A0369

4. Indolepyruvate Decarboxylase, EC 4.1.1.43, 4.1.1.74
   Indolepyruvate + H+ ⇌ Indoleacetaldehyde + CO2  (cytosol)
   Genes: pvc:G3341_11360 or pvc:G3341_04665

5. Indole Acetamide Hydrolase, EC 3.5.1.4
   Indole-3-acetamide + H2O → NH3 + Indoleacetate  (cytosol)
   Genes: pvc:G3341_13375 or vei:Veis_0353 or plv:ERIC2_c33280 or lagg:B0E33_10030

6. Acetyl-CoA:aralkylamine N-acetyltransferase, EC 2.3.1.87
   Serotonin + Acetyl-CoA → N-Acetylserotonin + CoA + H+  (cytosol)
   Genes: daf:Desaf_0496

7. Arylformamidase, EC 3.5.1.9
   N-Formylkynurenine + H2O ⇌ L-Kynurenine + Formate + H+  (cytosol)
   Genes: smu:SMU_1172c

8. Aryl-formylamine amidohydrolase, EC 3.5.1.9
   5-Hydroxy-N-formylkynurenine + H2O ⇌ 5-Hydroxykynurenine + Formate + H+  (cytosol)
   Genes: smu:SMU_1172c

9. N-Formylanthranilate amidohydrolase, EC 3.5.1.9
   Formylanthranilate + H2O ⇌ Formate + H+ + Anthranilate  (cytosol)
   Genes: smu:SMU_1172c

10. L-Tryptophan Indole-Lyase (Deaminating; Pyruvate-Forming), EC 4.1.99.1
   L-Tryptophan + H2O ⇌ indol + NH3 + Pyruvate  (cytosol)
   Genes: pvc:G3341_16735

11. Hydorogen-peroxide:hydrogen-peroxide oxidoreductase, EC 1.11.1.21, 1.11.1.6
   2 3-Hydroxyanthranilate + 4 O2 → 2 O2- + Cinnavalininate + 2 H2O2 + 2 H+  (cytosol)
   Genes: pvc:G3341_08210